m9-EX_cit_e:7.44Context_Model (extrevaro/e-merlin): Glycerophospholipid metabolism
Organism: Pseudomonas putida KT2440
93 reactions and 21 genes.
The model file names no subsystems; reactions are grouped by the subsystem or pathway that their identifiers have in BiGG, VMH, KEGG or MetaCyc, so a group may be only a fragment of its pathway.

- 2-Acyl-sn-glycero-3-phosphoglycerol (n-C16:0) + Palmitoyl-ACP (n-C16:0ACP) → Acyl carrier protein + Phosphatidylglycerol (dihexadecanoyl, n-C16:0) in the cytosol. 2 acyl acyl carrier protein glycerophospho glycerol acyltransferase  n C160, encoded by PP_1700.
- 2-Acyl-sn-glycero-3-phosphoglycerol (n-C16:1) + Cis-hexadec-9-enoyl-[acyl-carrier protein] (n-C16:1) → Acyl carrier protein + Phosphatidylglycerol (dihexadec-9-enoyl, n-C16:1) in the cytosol. 2 acyl acyl carrier protein glycerophospho glycerol acyltransferase  n C160, encoded by PP_1700.
- 2 S-Adenosyl-L-methionine + Phosphatidylglycerol (dihexadec-9-enoyl, n-C16:1) → 2 S-Adenosyl-L-homocysteine + Cyclopropane phosphatidylglycerol (dihexadec-9,10-cyclo-anoyl, n-C16:0 cyclo) + 2 H+ in the cytosol. Cyclopropane fatty acid synthase (Phosphatidylglycerol, n-C16:0) (EC 2.1.1.79), encoded by PP_2734 or PP_5365.
- 2-Acyl-sn-glycero-3-phosphoglycerol (n-C18:0) + Octadecanoyl-ACP (n-C18:0ACP) → Acyl carrier protein + Phosphatidylglycerol (dioctadecanoyl, n-C18:0) in the cytosol. 2 acyl acyl carrier protein glycerophospho glycerol acyltransferase  n C160, encoded by PP_1700.
- 2-Acyl-sn-glycero-3-phosphoglycerol (n-C18:1) + Cis-octadec-11-enoyl-[acyl-carrier protein] (n-C18:1) → Acyl carrier protein + Phosphatidylglycerol (dioctadec-11-enoyl, n-C18:1) in the cytosol. 2 acyl acyl carrier protein glycerophospho glycerol acyltransferase  n C160, encoded by PP_1700.
- 2 S-Adenosyl-L-methionine + Phosphatidylglycerol (dioctadec-11-enoyl, n-C18:1) → 2 S-Adenosyl-L-homocysteine + Cyclopropane phosphatidylglycerol (dioctadec-11,12-cyclo-anoyl, n-C18:0 cyclo) + 2 H+ in the cytosol. Cyclopropane fatty acid synthase (Phosphatidylglycerol, n-C18:0) (EC 2.1.1.79), encoded by PP_2734.
- 2-Acyl-sn-glycero-3-phosphoethanolamine (n-C16:0) + Palmitoyl-ACP (n-C16:0ACP) → Acyl carrier protein + Phosphatidylethanolamine (dihexadecanoyl, n-C16:0) in the cytosol. 2 acyl acyl carrier protein glycerophospho glycerol acyltransferase  n C160, encoded by PP_1700.
- 2-Acyl-sn-glycero-3-phosphoethanolamine (n-C16:1) + Cis-hexadec-9-enoyl-[acyl-carrier protein] (n-C16:1) → Acyl carrier protein + Phosphatidylethanolamine (dihexadec-9enoyl, n-C16:1) in the cytosol. 2 acyl acyl carrier protein glycerophospho glycerol acyltransferase  n C160, encoded by PP_1700.
- 2 S-Adenosyl-L-methionine + Phosphatidylethanolamine (dihexadec-9enoyl, n-C16:1) → 2 S-Adenosyl-L-homocysteine + Cyclopropane phosphatidylethanolamine (dihexadec-9,10-cyclo-anoyl, n-C16:0 cyclo) + 2 H+ in the cytosol. Cyclopropane fatty acid synthase (Phosphatidylethanolamine, n-C16:0) (EC 2.1.1.79), encoded by PP_2734 or PP_5365.
- 2-Acyl-sn-glycero-3-phosphoethanolamine (n-C18:0) + Octadecanoyl-ACP (n-C18:0ACP) → Acyl carrier protein + Phosphatidylethanolamine (dioctadecanoyl, n-C18:0) in the cytosol. 2 acyl acyl carrier protein glycerophospho glycerol acyltransferase  n C160, encoded by PP_1700.
- 2-Acyl-sn-glycero-3-phosphoethanolamine (n-C18:1) + Cis-octadec-11-enoyl-[acyl-carrier protein] (n-C18:1) → Acyl carrier protein + Phosphatidylethanolamine (dioctadec-11-enoyl, n-C18:1) in the cytosol. 2 acyl acyl carrier protein glycerophospho glycerol acyltransferase  n C160, encoded by PP_1700.
- 2 S-Adenosyl-L-methionine + Phosphatidylethanolamine (dioctadec-11-enoyl, n-C18:1) → 2 S-Adenosyl-L-homocysteine + Cyclopropane phosphatidylethanolamine (dioctadec-11,12-cyclo-anoyl, n-C18:0 cyclo) + 2 H+ in the cytosol. Cyclopropane fatty acid synthase (Phosphatidylethanolamine, n-C18:0) (EC 2.1.1.79), encoded by PP_2734.
- Sn-Glycero-3-phosphoethanolamine + H2O → Ethanolamine + Glycerol 3-phosphate + H+ in the cytosol. Glycerophosphodiester phosphodiesterase (Glycerophosphoethanolamine) (EC 3.1.4.2, 3.1.4.46), encoded by PP_2152.
- Dodecanoly-phosphate (n-C12:0) + Glycerol 3-phosphate → 1-dodecanoyl-sn-glycerol 3-phosphate + H+ + Phosphate in the cytosol. Acyl-phosphate:glycerol-3-phosphate acyltransferase (C12:0), encoded by PP_0391.
- Glycerol 3-phosphate + Tetradecanoyl-phosphate (n-C14:0) → 1-tetradecanoyl-sn-glycerol 3-phosphate + H+ + Phosphate in the cytosol. Acyl-phosphate:glycerol-3-phosphate acyltransferase (C14:0), encoded by PP_0391.
- 1-tetradecanoyl-sn-glycerol 3-phosphate + Myristoyl-ACP (n-C14:0ACP) → Acyl carrier protein + 1,2-ditetradecanoyl-sn-glycerol 3-phosphate in the cytosol. 1-tetradecanoyl-sn-glycerol 3-phosphate O-acyltransferase (n-C14:0) (EC 2.3.1.51), encoded by PP_0058 or PP_1844.
- CTP C9H12N3O14P3 + H+ + 1,2-ditetradecanoyl-sn-glycerol 3-phosphate → CDP-1,2-ditetradecanoylglycerol + Diphosphate in the cytosol. CDP-diacylglycerol synthetase (n-C14:0) (EC 2.7.7.41), encoded by PP_1596.
- CDP-1,2-ditetradecanoylglycerol + Glycerol 3-phosphate → CMP C9H12N3O8P + H+ + Phosphatidylglycerophosphate (ditetradecanoyl, n-C14:0) in the cytosol. Phosphatidylglycerol synthase (n-C14:0), encoded by PP_4097.
- H2O + Phosphatidylglycerophosphate (ditetradecanoyl, n-C14:0) → Phosphatidylglycerol (ditetradecanoyl, n-C14:0) + Phosphate in the cytosol. Phosphatidylglycerol phosphate phosphatase (n-C14:0), encoded by PP_0520.
- CDP-1,2-ditetradecanoylglycerol + L-Serine → CMP C9H12N3O8P + H+ + Phosphatidylserine (ditetradecanoyl, n-C14:0) in the cytosol. Phosphatidylserine syntase (n-C14:0), encoded by PP_3664 or PP_4677.
- H+ + Phosphatidylserine (ditetradecanoyl, n-C14:0) → CO2 + Phosphatidylethanolamine (ditetradecanoyl, n-C14:0) in the cytosol. Phosphatidylserine decarboxylase (n-C14:0), encoded by PP_4908.
- Glycerol 3-phosphate + Tetradecanoyl-phosphate (n-C14:1) → 1-tetradec-7-enoyl-sn-glycerol 3-phosphate + H+ + Phosphate in the cytosol. Acyl-phosphate:glycerol-3-phosphate acyltransferase (C14:1), encoded by PP_0391.
- Glycerol 3-phosphate + Hexadecanoyl-phosphate (n-C16:0) → 1-hexadecanoyl-sn-glycerol 3-phosphate + H+ + Phosphate in the cytosol. Acyl-phosphate:glycerol-3-phosphate acyltransferase (C16:0), encoded by PP_0391.
- 1-hexadecanoyl-sn-glycerol 3-phosphate + Palmitoyl-ACP (n-C16:0ACP) → Acyl carrier protein + 1,2-dihexadecanoyl-sn-glycerol 3-phosphate in the cytosol. 1-hexadecanoyl-sn-glycerol 3-phosphate O-acyltransferase (n-C16:0) (EC 2.3.1.51), encoded by PP_0058 or PP_1844.
- CTP C9H12N3O14P3 + H+ + 1,2-dihexadecanoyl-sn-glycerol 3-phosphate → CDP-1,2-dihexadecanoylglycerol + Diphosphate in the cytosol. CDP-diacylglycerol synthetase (n-C16:0) (EC 2.7.7.41), encoded by PP_1596.
- CDP-1,2-dihexadecanoylglycerol + Glycerol 3-phosphate → CMP C9H12N3O8P + H+ + Phosphatidylglycerophosphate (dihexadecanoyl, n-C16:0) in the cytosol. Phosphatidylglycerol synthase (n-C16:0) (EC 2.7.8.5), encoded by PP_4097.
- H2O + Phosphatidylglycerophosphate (dihexadecanoyl, n-C16:0) → Phosphatidylglycerol (dihexadecanoyl, n-C16:0) + Phosphate in the cytosol. Phosphatidylglycerol phosphate phosphatase (n-C16:0) (EC 3.1.3.27), encoded by PP_0520.
- CDP-1,2-dihexadecanoylglycerol + L-Serine → CMP C9H12N3O8P + H+ + Phosphatidylserine (dihexadecanoyl, n-C16:0) in the cytosol. Phosphatidylserine syntase (n-C16:0) (EC 2.7.8.8), encoded by PP_3664 or PP_4677.
- H+ + Phosphatidylserine (dihexadecanoyl, n-C16:0) → CO2 + Phosphatidylethanolamine (dihexadecanoyl, n-C16:0) in the cytosol. Phosphatidylserine decarboxylase (n-C16:0) (EC 4.1.1.65), encoded by PP_4908.
- Glycerol 3-phosphate + Hexadecanoyl-phosphate (n-C16:1) → 1-hexadec-9-enoyl-sn-glycerol 3-phosphate + H+ + Phosphate in the cytosol. Acyl-phosphate:glycerol-3-phosphate acyltransferase (C16:1), encoded by PP_0391.
- 1-hexadec-9-enoyl-sn-glycerol 3-phosphate + Cis-hexadec-9-enoyl-[acyl-carrier protein] (n-C16:1) → Acyl carrier protein + 1,2-dihexadec-9-enoyl-sn-glycerol 3-phosphate in the cytosol. 1-hexadec-7-enoyl-sn-glycerol 3-phosphate O-acyltransferase (n-C16:1) (EC 2.3.1.51), encoded by PP_0058 or PP_1844.
- CTP C9H12N3O14P3 + H+ + 1,2-dihexadec-9-enoyl-sn-glycerol 3-phosphate → CDP-1,2-dihexadec-9-enoylglycerol + Diphosphate in the cytosol. CDP-diacylglycerol synthetase (n-C16:1) (EC 2.7.7.41), encoded by PP_1596.
- CDP-1,2-dihexadec-9-enoylglycerol + Glycerol 3-phosphate → CMP C9H12N3O8P + H+ + Phosphatidylglycerophosphate (dihexadec-9-enoyl, n-C16:1) in the cytosol. Phosphatidylglycerol synthase (n-C16:1) (EC 2.7.8.5), encoded by PP_4097.
- H2O + Phosphatidylglycerophosphate (dihexadec-9-enoyl, n-C16:1) → Phosphatidylglycerol (dihexadec-9-enoyl, n-C16:1) + Phosphate in the cytosol. Phosphatidylglycerol phosphate phosphatase (n-C16:1) (EC 3.1.3.27), encoded by PP_0520.
- CDP-1,2-dihexadec-9-enoylglycerol + L-Serine → CMP C9H12N3O8P + H+ + Phosphatidylserine (dihexadec-9-enoyl, n-C16:1) in the cytosol. Phosphatidylserine syntase (n-C16:1) (EC 2.7.8.8), encoded by PP_3664 or PP_4677.
- H+ + Phosphatidylserine (dihexadec-9-enoyl, n-C16:1) → CO2 + Phosphatidylethanolamine (dihexadec-9enoyl, n-C16:1) in the cytosol. Phosphatidylserine decarboxylase (n-C16:1) (EC 4.1.1.65), encoded by PP_4908.
- Glycerol 3-phosphate + Octadecanoyl-phosphate (n-C18:0) → 1-octadecanoyl-sn-glycerol 3-phosphate + H+ + Phosphate in the cytosol. Acyl-phosphate:glycerol-3-phosphate acyltransferase (C18:0), encoded by PP_0391.
- 1-octadecanoyl-sn-glycerol 3-phosphate + Octadecanoyl-ACP (n-C18:0ACP) → Acyl carrier protein + 1,2-dioctadecanoyl-sn-glycerol 3-phosphate in the cytosol. 1-octadecanoyl-sn-glycerol 3-phosphate O-acyltransferase (n-C18:0) (EC 2.3.1.51), encoded by PP_0058 or PP_1844.
- CTP C9H12N3O14P3 + H+ + 1,2-dioctadecanoyl-sn-glycerol 3-phosphate → CDP-1,2-dioctadecanoylglycerol + Diphosphate in the cytosol. CDP-diacylglycerol synthetase (n-C18:0) (EC 2.7.7.41), encoded by PP_1596.
- CDP-1,2-dioctadecanoylglycerol + Glycerol 3-phosphate → CMP C9H12N3O8P + H+ + Phosphatidylglycerophosphate (dioctadecanoyl, n-C18:0) in the cytosol. Phosphatidylglycerol synthase (n-C18:0) (EC 2.7.8.5), encoded by PP_4097.
- H2O + Phosphatidylglycerophosphate (dioctadecanoyl, n-C18:0) → Phosphatidylglycerol (dioctadecanoyl, n-C18:0) + Phosphate in the cytosol. Phosphatidylglycerol phosphate phosphatase (n-C18:0) (EC 3.1.3.27), encoded by PP_0520.
- CDP-1,2-dioctadecanoylglycerol + L-Serine → CMP C9H12N3O8P + H+ + Phosphatidylserine (dioctadecanoyl, n-C18:0) in the cytosol. Phosphatidylserine syntase (n-C18:0) (EC 2.7.8.8), encoded by PP_3664 or PP_4677.
- H+ + Phosphatidylserine (dioctadecanoyl, n-C18:0) → CO2 + Phosphatidylethanolamine (dioctadecanoyl, n-C18:0) in the cytosol. Phosphatidylserine decarboxylase (n-C18:0) (EC 4.1.1.65), encoded by PP_4908.
- Glycerol 3-phosphate + Octadecanoyl-phosphate (n-C18:1) → 1-octadec-11-enoyl-sn-glycerol 3-phosphate + H+ + Phosphate in the cytosol. Acyl-phosphate:glycerol-3-phosphate acyltransferase (C18:1), encoded by PP_0391.
- 1-octadec-11-enoyl-sn-glycerol 3-phosphate + Cis-octadec-11-enoyl-[acyl-carrier protein] (n-C18:1) → Acyl carrier protein + 1,2-dioctadec-11-enoyl-sn-glycerol 3-phosphate in the cytosol. 1-octadec-7-enoyl-sn-glycerol 3-phosphate O-acyltransferase (n-C18:1) (EC 2.3.1.51), encoded by PP_0058 or PP_1844.
- CTP C9H12N3O14P3 + H+ + 1,2-dioctadec-11-enoyl-sn-glycerol 3-phosphate → CDP-1,2-dioctadec-11-enoylglycerol + Diphosphate in the cytosol. CDP-diacylglycerol synthetase (n-C18:1) (EC 2.7.7.41), encoded by PP_1596.
- CDP-1,2-dioctadec-11-enoylglycerol + Glycerol 3-phosphate → CMP C9H12N3O8P + H+ + Phosphatidylglycerophosphate (dioctadec-11-enoyl, n-C18:1) in the cytosol. Phosphatidylglycerol synthase (n-C18:1) (EC 2.7.8.5), encoded by PP_4097.
- H2O + Phosphatidylglycerophosphate (dioctadec-11-enoyl, n-C18:1) → Phosphatidylglycerol (dioctadec-11-enoyl, n-C18:1) + Phosphate in the cytosol. Phosphatidylglycerol phosphate phosphatase (n-C18:1) (EC 3.1.3.27), encoded by PP_0520.
- CDP-1,2-dioctadec-11-enoylglycerol + L-Serine → CMP C9H12N3O8P + H+ + Phosphatidylserine (dioctadec-11-enoyl, n-C18:1) in the cytosol. Phosphatidylserine syntase (n-C18:1) (EC 2.7.8.8), encoded by PP_3664 or PP_4677.
- H+ + Phosphatidylserine (dioctadec-11-enoyl, n-C18:1) → CO2 + Phosphatidylethanolamine (dioctadec-11-enoyl, n-C18:1) in the cytosol. Phosphatidylserine decarboxylase (n-C18:1) (EC 4.1.1.65), encoded by PP_4908.
- Dodecanoyl-ACP (n-C12:0ACP) + Glycerol 3-phosphate → 1-dodecanoyl-sn-glycerol 3-phosphate + Acyl carrier protein in the cytosol. Glycerol-3-phosphate acyltransferase (C12:0) (EC 2.3.1.15), encoded by PP_1520.
- Glycerol 3-phosphate + Myristoyl-ACP (n-C14:0ACP) → 1-tetradecanoyl-sn-glycerol 3-phosphate + Acyl carrier protein in the cytosol. Glycerol-3-phosphate acyltransferase (C14:0) (EC 2.3.1.15), encoded by PP_1520.
- Glycerol 3-phosphate + Cis-tetradec-7-enoyl-[acyl-carrier protein] (n-C14:1) → 1-tetradec-7-enoyl-sn-glycerol 3-phosphate + Acyl carrier protein in the cytosol. Glycerol-3-phosphate acyltransferase (C14:1) (EC 2.3.1.15), encoded by PP_1520.
- Glycerol 3-phosphate + Palmitoyl-ACP (n-C16:0ACP) → 1-hexadecanoyl-sn-glycerol 3-phosphate + Acyl carrier protein in the cytosol. Glycerol-3-phosphate acyltransferase (C16:0) (EC 2.3.1.15), encoded by PP_1520.
- Glycerol 3-phosphate + Cis-hexadec-9-enoyl-[acyl-carrier protein] (n-C16:1) → 1-hexadec-9-enoyl-sn-glycerol 3-phosphate + Acyl carrier protein in the cytosol. Glycerol-3-phosphate acyltransferase (C16:1) (EC 2.3.1.15), encoded by PP_1520.
- Glycerol 3-phosphate + Octadecanoyl-ACP (n-C18:0ACP) → 1-octadecanoyl-sn-glycerol 3-phosphate + Acyl carrier protein in the cytosol. Glycerol-3-phosphate acyltransferase (C18:0) (EC 2.3.1.15), encoded by PP_1520.
- Glycerol 3-phosphate + Cis-octadec-11-enoyl-[acyl-carrier protein] (n-C18:1) → 1-octadec-11-enoyl-sn-glycerol 3-phosphate + Acyl carrier protein in the cytosol. Glycerol-3-phosphate acyltransferase (C18:1) (EC 2.3.1.15), encoded by PP_1520.
- Glycerophosphoglycerol + H2O → Glycerol 3-phosphate + Glycerol + H+ in the cytosol. Glycerophosphodiester phosphodiesterase (Glycerophosphoglycerol) (EC 3.1.4.46), encoded by PP_2152.
- 1-Acyl-sn-glycero-3-phosphoethanolamine (n-C16:0) + H2O → Sn-Glycero-3-phosphoethanolamine + H+ + Hexadecanoate (n-C16:0) in the periplasm. Lysophospholipase L1 (2-acylglycerophosphoethanolamine, n-C16:0) (periplasm), encoded by PP_2318.
- 1-Acyl-sn-glycero-3-phosphoethanolamine (n-C16:1) + H2O → Sn-Glycero-3-phosphoethanolamine + H+ + Hexadecenoate (n-C16:1) in the periplasm. Lysophospholipase L1 (2-acylglycerophosphoethanolamine, n-C16:1) (periplasm), encoded by PP_2318.
- 1-Acyl-sn-glycero-3-phosphoethanolamine (n-C18:0) + H2O → Sn-Glycero-3-phosphoethanolamine + H+ + Octadecanoate (n-C18:0) in the periplasm. Lysophospholipase L1 (2-acylglycerophosphoethanolamine, n-C18:0) (periplasm), encoded by PP_2318.
- 1-Acyl-sn-glycero-3-phosphoethanolamine (n-C18:1) + H2O → Sn-Glycero-3-phosphoethanolamine + H+ + Vaccenic acid in the periplasm. Lysophospholipase L1  2 acylglycerophosphoethanolamine  n C181   periplasm, encoded by PP_2318.
- 1-Acyl-sn-glycero-3-phosphoglycerol (n-C16:0) + H2O → Glycerophosphoglycerol + H+ + Hexadecanoate (n-C16:0) in the periplasm. Lysophospholipase L1 (2-acylglycerophosphoglycerol, n-C16:0) (periplasm), encoded by PP_2318.
- 1-Acyl-sn-glycero-3-phosphoglycerol (n-C16:1) + H2O → Glycerophosphoglycerol + H+ + Hexadecenoate (n-C16:1) in the periplasm. Lysophospholipase L1 (2-acylglycerophosphoglycerol, n-C16:1) (periplasm), encoded by PP_2318.
- 1-Acyl-sn-glycero-3-phosphoglycerol (n-C18:0) + H2O → Glycerophosphoglycerol + H+ + Octadecanoate (n-C18:0) in the periplasm. Lysophospholipase L1 (2-acylglycerophosphoglycerol, n-C18:0) (periplasm), encoded by PP_2318.
- 1-Acyl-sn-glycero-3-phosphoglycerol (n-C18:1) + H2O → Glycerophosphoglycerol + H+ + Vaccenic acid in the periplasm. Lysophospholipase L1  2 acylglycerophosphoglycerol  n C181   periplasm, encoded by PP_2318.
- H2O + Phosphatidylglycerophosphate (didodecanoyl, n-C12:0) → Phosphatidylglycerol (didodecanoyl, n-C12:0) + Phosphate in the cytosol. Phosphatidylglycerol phosphate phosphatase (n-C14:0) (EC 3.1.3.27), encoded by PP_0520.
- H2O + Phosphatidylglycerophosphate (didodecanoyl, n-C12:0) → Phosphatidylglycerol (didodecanoyl, n-C12:0) + Phosphate in the periplasm. Phosphatidylglycerol phosphate phosphatase (periplasm, n-C14:0) (EC 3.1.3.27), encoded by PP_0520.
- 2 Phosphatidylglycerol (didodecanoyl, n-C12:0) ⇌ Cardiolipin (tetradodecanoyl, n-C12:0) + Glycerol in the periplasm. Cardiolipin synthase (periplasmic, n-C12:0), encoded by PP_3264 or PP_5364.
- 2 Phosphatidylglycerol (ditetradecanoyl, n-C14:0) ⇌ Cardiolipin (tetratetradecanoyl, n-C14:0) + Glycerol in the periplasm. Cardiolipin synthase (periplasmic, n-C14:0), encoded by PP_3264 or PP_5364.
- 2 Phosphatidylglycerol (ditetradec-7-enoyl, n-C14:1) ⇌ Cardiolipin (tetratetradec-7-enoyl, n-C14:1) + Glycerol in the periplasm. Cardiolipin synthase (periplasmic, n-C14:1), encoded by PP_3264 or PP_5364.
- 2 Phosphatidylglycerol (dihexadecanoyl, n-C16:0) ⇌ Cardiolipin (tetrahexadecanoyl, n-C16:0) + Glycerol in the periplasm. Cardiolipin synthase (periplasmic, n-C16:0), encoded by PP_3264 or PP_5364.
- 2 Phosphatidylglycerol (dihexadec-9-enoyl, n-C16:1) ⇌ Cardiolipin (tetrahexadec-9-enoyl, n-C16:1) + Glycerol in the periplasm. Cardiolipin synthase (periplasmic, n-C16:1), encoded by PP_3264 or PP_5364.
- 2 Phosphatidylglycerol (dioctadecanoyl, n-C18:0) ⇌ Cardiolipin (tetraoctadecanoyl, n-C18:0) + Glycerol in the periplasm. Cardiolipin synthase (periplasmic, n-C18:0), encoded by PP_3264 or PP_5364.
- 2 Phosphatidylglycerol (dioctadec-11-enoyl, n-C18:1) ⇌ Cardiolipin (tetraoctadec-11-enoyl, n-C18:1) + Glycerol in the periplasm. Cardiolipin synthase (periplasmic, n-C18:1), encoded by PP_3264 or PP_5364.
- H2O + Phosphatidylglycerophosphate (ditetradecanoyl, n-C14:0) → Phosphatidylglycerol (ditetradecanoyl, n-C14:0) + Phosphate in the periplasm. Phosphatidylglycerol phosphate phosphatase (periplasm, n-C14:0), encoded by PP_0520.
- H2O + Phosphatidylglycerophosphate (ditetradec-7-enoyl, n-C14:1) → Phosphatidylglycerol (ditetradec-7-enoyl, n-C14:1) + Phosphate in the cytosol. Phosphatidylglycerol phosphate phosphatase (n-C14:1), encoded by PP_0520.
- H2O + Phosphatidylglycerophosphate (ditetradec-7-enoyl, n-C14:1) → Phosphatidylglycerol (ditetradec-7-enoyl, n-C14:1) + Phosphate in the periplasm. Phosphatidylglycerol phosphate phosphatase (periplasm, n-C14:1), encoded by PP_0520.
- H2O + Phosphatidylglycerophosphate (dihexadecanoyl, n-C16:0) → Phosphatidylglycerol (dihexadecanoyl, n-C16:0) + Phosphate in the periplasm. Phosphatidylglycerol phosphate phosphatase (periplasm, n-C16:0) (EC 3.1.3.27), encoded by PP_0520.
- H2O + Phosphatidylglycerophosphate (dihexadec-9-enoyl, n-C16:1) → Phosphatidylglycerol (dihexadec-9-enoyl, n-C16:1) + Phosphate in the periplasm. Phosphatidylglycerol phosphate phosphatase (periplasm, n-C16:1) (EC 3.1.3.27), encoded by PP_0520.
- H2O + Phosphatidylglycerophosphate (dioctadecanoyl, n-C18:0) → Phosphatidylglycerol (dioctadecanoyl, n-C18:0) + Phosphate in the periplasm. Phosphatidylglycerol phosphate phosphatase (periplasm, n-C18:0) (EC 3.1.3.27), encoded by PP_0520.
- H2O + Phosphatidylglycerophosphate (dioctadec-11-enoyl, n-C18:1) → Phosphatidylglycerol (dioctadec-11-enoyl, n-C18:1) + Phosphate in the periplasm. Phosphatidylglycerol phosphate phosphatase (periplasm, n-C18:1) (EC 3.1.3.27), encoded by PP_0520.
- CDP-1,2-didodecanoylglycerol + L-Serine → CMP C9H12N3O8P + H+ + Phosphatidylserine (didodecanoyl, n-C12:0) in the cytosol. Phosphatidylserine syntase (n-C12:0) (EC 2.7.8.8), encoded by PP_3664 or PP_4677.
- CDP-1,2-ditetradec-7-enoylglycerol + L-Serine → CMP C9H12N3O8P + H+ + Phosphatidylserine (ditetradec-7-enoyl, n-C14:1) in the cytosol. Phosphatidylserine syntase (n-C14:1), encoded by PP_3664 or PP_4677.
- Choline phosphate C5H13NO4P + H2O → Choline C5H14NO + Phosphate in the cytosol. Choline phosphate phosphatase (EC 3.1.3.75), encoded by PP_5130.
- Ethanolamine phosphate C2H7NO4P + H2O → Ethanolamine + Phosphate in the cytosol. Ethanolamine phosphate phosphatase (EC 3.1.3.75), encoded by PP_5130.
- 1,2-Diacyl-sn-glycerol (didodecanoyl, n-C12:0) + ATP C10H12N5O13P3 → ADP C10H12N5O10P2 + H+ + 1,2-didodecanoyl-sn-glycerol 3-phosphate in the cytosol. Diacylglycerol kinase (n-C12:0), encoded by PP_1636 or PP_2973.
- 1,2-Diacyl-sn-glycerol (ditetradecanoyl, n-C14:0) + ATP C10H12N5O13P3 → ADP C10H12N5O10P2 + H+ + 1,2-ditetradecanoyl-sn-glycerol 3-phosphate in the cytosol. Diacylglycerol kinase (n-C14:0), encoded by PP_1636 or PP_2973.
- 1,2-Diacyl-sn-glycerol (ditetradec-7-enoyl, n-C14:1) + ATP C10H12N5O13P3 → ADP C10H12N5O10P2 + H+ + 1,2-ditetradec-7-enoyl-sn-glycerol 3-phosphate in the cytosol. Diacylglycerol kinase (n-C14:1), encoded by PP_1636 or PP_2973.
- 1,2-Diacyl-sn-glycerol (dihexadecanoyl, n-C16:0) + ATP C10H12N5O13P3 → ADP C10H12N5O10P2 + H+ + 1,2-dihexadecanoyl-sn-glycerol 3-phosphate in the cytosol. Diacylglycerol kinase (n-C16:0) (EC 2.7.1.107), encoded by PP_1636 or PP_2125 or PP_2973.
- 1,2-Diacyl-sn-glycerol (dihexadec-9-enoyl, n-C16:1) + ATP C10H12N5O13P3 → ADP C10H12N5O10P2 + H+ + 1,2-dihexadec-9-enoyl-sn-glycerol 3-phosphate in the cytosol. Diacylglycerol kinase (n-C16:1), encoded by PP_1636 or PP_2973.
- 1,2-Diacyl-sn-glycerol (dioctadecanoyl, n-C18:0) + ATP C10H12N5O13P3 → ADP C10H12N5O10P2 + H+ + 1,2-dioctadecanoyl-sn-glycerol 3-phosphate in the cytosol. Diacylglycerol kinase (n-C18:0), encoded by PP_1636 or PP_2973.
- 1,2-Diacyl-sn-glycerol (dioctadec-11-enoyl, n-C18:1) + ATP C10H12N5O13P3 → ADP C10H12N5O10P2 + H+ + 1,2-dioctadec-11-enoyl-sn-glycerol 3-phosphate in the cytosol. Diacylglycerol kinase (n-C18:1), encoded by PP_1636 or PP_2973.